Alanine, aspartate and glutamate metabolism in Caldicellulosiruptor saccharolyticus (strain ATCC 43494 / DSM 8903)
Subsystem of Path2Models BMID000000140266, a genome-scale metabolic model of Caldicellulosiruptor saccharolyticus (strain ATCC 43494 / DSM 8903). It holds 22 reactions and 33 genes.
The model assigns no subsystems; reactions are grouped by the KEGG pathway of their KEGG reaction, so a group may be only a fragment of its pathway. Arrows are two-way because the pipeline did not curate directions.

1. 5-phosphoribosylamine:diphosphate phospho-alpha-D-ribosyltransferase (glutamate-amidating) (MNXR55597_i), EC 2.4.2.14
   H2O + L-glutamine zwitterion + 5-phosphoribosyl diphosphate <=> diphosphate(3-) + 5-phosphonato-D-ribosylaminium(1-) + L-glutamate  (intracellular)
   Genes: Csac_1995 or MetaCyc_GJ17_2036_MONOMER

2. hydrogen-carbonate:L-glutamine amido-ligase (ADP-forming, carbamate-phosphorylating) (MNXR33037_i), EC 6.3.5.5
   H2O + 2 ATP + L-glutamine zwitterion + bicarbonate <=> 2 H(+) + carbamoyl phosphate(2-) + 2 ADP + L-glutamate + phosphate  (intracellular)
   Genes: Csac_1934 or Csac_2227 or Csac_2228 or MetaCyc_GJ17_1975_MONOMER or MetaCyc_GJ17_2276_MONOMER or MetaCyc_GJ17_2277_MONOMER

3. carbamoyl-phosphate:L-aspartate carbamoyltransferase (MNXR856_i), EC 2.1.3.2
   H(+) + N-carbamoyl-L-aspartate(2-) + phosphate <=> carbamoyl phosphate(2-) + L-aspartate(1-)  (intracellular)
   Genes: Csac_1931 or MetaCyc_GJ17_1972_MONOMER

4. IMP:L-aspartate ligase (GDP-forming) (MNXR54990_i), EC 6.3.4.4
   H(+) + IMP(2-) + L-aspartate(1-) + GTP <=> 2 H(+) + GDP(2-) + N(6)-(1,2-dicarboxylatoethyl)-AMP(4-) + phosphate  (intracellular)
   Genes: Csac_2578 or MetaCyc_GJ17_2636_MONOMER

5. N6-(1,2-dicarboxyethyl)AMP AMP-lyase (fumarate-forming) (MNXR514_i), EC 4.3.2.2
   AMP + fumarate(2-) <=> N(6)-(1,2-dicarboxylatoethyl)-AMP(4-)  (intracellular)
   Genes: Csac_1579 or MetaCyc_GJ17_1617_MONOMER

6. L-aspartate:L-glutamine amido-ligase (AMP-forming) (MNXR33036_i), EC 6.3.5.4
   H2O + ATP + L-glutamine zwitterion + L-aspartate(1-) <=> H(+) + diphosphate(3-) + AMP + L-asparagine zwitterion + L-glutamate  (intracellular)
   Genes: Csac_2226 or MetaCyc_GJ17_2275_MONOMER

7. L-aspartate:ammonia ligase (AMP-forming) (MNXR844_i), EC 6.3.1.1, 6.3.5.4
   H(+) + diphosphate(3-) + AMP + L-asparagine zwitterion <=> NH4(+) + ATP + L-aspartate(1-)  (intracellular)
   Genes: Csac_2226 or MetaCyc_GJ17_2275_MONOMER

8. L-Aspartic acid:oxygen oxidoreductase (deaminating) (MNXR863_i), EC 1.4.3.15, 1.4.3.16, 1.4.3.2
   H2O + dioxygen + L-aspartate(1-) <=> NH4(+) + hydrogen peroxide + oxaloacetate  (intracellular)
   Genes: Csac_1778

9. L-Aspartate ammonia-lyase (MNXR869_i), EC 3.5.1.38, 4.3.1.1
   NH4(+) + fumarate(2-) <=> L-aspartate(1-)  (intracellular)
   Genes: Csac_1124 or MetaCyc_GJ17_1152_MONOMER

10. L-Aspartate:2-oxoglutarate aminotransferase (MNXR32641_i), EC 2.6.1.1
   oxaloacetate + L-glutamate <=> 2-oxoglutarate + L-aspartate(1-)  (intracellular)
   Genes: Csac_1578 or MetaCyc_GJ17_791_MONOMER

11. L-glutamate:NAD+ oxidoreductase (transaminating) (MNXR31608_i), EC 1.4.1.14
   H(+) + NADH(2-) + 2-oxoglutarate + L-glutamine zwitterion <=> NAD(+) + 2 L-glutamate  (intracellular)
   Genes: Csac_1578 or Csac_2226

12. L-Glutamate:ammonia ligase (ADP-forming) (MNXR32767_i), EC 6.3.1.2
   H(+) + L-glutamine zwitterion + ADP + phosphate <=> NH4(+) + ATP + L-glutamate  (intracellular)
   Genes: Csac_1211 or MetaCyc_GJ17_1239_MONOMER

13. L-glutamine:D-fructose-6-phosphate isomerase (deaminating) (MNXR37162_i), EC 2.6.1.16
   L-glutamine zwitterion + beta-D-fructofuranose 6-phosphate(2-) <=> 2-ammonio-2-deoxy-D-glucopyranose 6-phosphate(1-) + L-glutamate  (intracellular)
   Genes: Csac_0606 or MetaCyc_GJ17_621_MONOMER

14. L-Glutamine amidohydrolase (MNXR32746_i), EC 1.4.1.13, 1.4.7.1, 3.5.1.2, 3.5.1.38, 4.3.3.6, 6.3.5.4, 6.3.5.5
   H2O + L-glutamine zwitterion <=> NH4(+) + L-glutamate  (intracellular)
   Genes: Csac_1211 or MetaCyc_GJ17_1064_MONOMER or MetaCyc_GJ17_1411_MONOMER or MetaCyc_GJ17_1975_MONOMER or MetaCyc_GJ17_2275_MONOMER or MetaCyc_GJ17_2276_MONOMER or MetaCyc_GJ17_2277_MONOMER or MetaCyc_GJ17_560_MONOMER or MetaCyc_GJ17_593_MONOMER

15. L-Glutamate:NADP+ oxidoreductase (transaminating) (MNXR31609_i), EC 1.4.1.13
   H(+) + 2-oxoglutarate + L-glutamine zwitterion + NADPH <=> NADP(+) + 2 L-glutamate  (intracellular)
   Genes: Csac_1578 or Csac_2226 or MetaCyc_GJ17_560_MONOMER or MetaCyc_GJ17_593_MONOMER

16. L-glutamate:NAD+ oxidoreductase (deaminating) (MNXR32818_i), EC 1.4.1.2, 1.4.1.3, 1.4.1.4
   H2O + NAD(+) + L-glutamate <=> H(+) + NADH(2-) + NH4(+) + 2-oxoglutarate  (intracellular)
   Genes: Csac_1578

17. L-Glutamate:NADP+ oxidoreductase (deaminating) (MNXR33333_i), EC 1.4.1.13, 1.4.1.2, 1.4.1.3, 1.4.1.4
   H2O + NADP(+) + L-glutamate <=> H(+) + NH4(+) + 2-oxoglutarate + NADPH  (intracellular)
   Genes: Csac_1578 or MetaCyc_GJ17_560_MONOMER or MetaCyc_GJ17_593_MONOMER

18. L-Alanine:2-oxoglutarate aminotransferase (MNXR32635_i), EC 2.6.1.2
   pyruvate + L-glutamate <=> 2-oxoglutarate + L-alanine zwitterion  (intracellular)
   Genes: Csac_1578

19. L-Asparagine amidohydrolase (MNXR842_i), EC 3.5.1.1, 3.5.1.38, 3.5.5.4
   NH4(+) + L-aspartate(1-) <=> L-asparagine zwitterion + H2O  (intracellular)
   Genes: Csac_2226

20. Carbon-dioxide:ammonia ligase (ADP-forming,carbamate-phosphorylating) (MNXR6370_i), EC 6.3.4.16
   3 H(+) + carbamoyl phosphate(2-) + 2 ADP + phosphate <=> CO(2) + NH4(+) + H2O + 2 ATP  (intracellular)
   Genes: MetaCyc_GJ17_1975_MONOMER or MetaCyc_GJ17_2276_MONOMER or MetaCyc_GJ17_2277_MONOMER

21. L-Citrulline:L-aspartate ligase (AMP-forming) (MNXR783_i), EC 6.3.4.5
   H(+) + diphosphate(3-) + AMP + (N(omega)-L-arginino)succinate(1-) <=> L-citrulline zwitterion + ATP + L-aspartate(1-)  (intracellular)
   Genes: Csac_1814 or MetaCyc_GJ17_1853_MONOMER

22. 2-(Nomega-L-arginino)succinate arginine-lyase (fumarate-forming) (MNXR782_i), EC 4.3.2.1
   L-argininium(1+) + fumarate(2-) <=> (N(omega)-L-arginino)succinate(1-)  (intracellular)
   Genes: Csac_1813 or MetaCyc_GJ17_1852_MONOMER

Genes: Csac_1995, MetaCyc_GJ17_2036_MONOMER, Csac_1579, MetaCyc_GJ17_1617_MONOMER, Csac_2578, MetaCyc_GJ17_2636_MONOMER, Csac_1934, Csac_2227, Csac_2228, MetaCyc_GJ17_1975_MONOMER, MetaCyc_GJ17_2276_MONOMER, MetaCyc_GJ17_2277_MONOMER, Csac_1931, MetaCyc_GJ17_1972_MONOMER, Csac_2226, MetaCyc_GJ17_2275_MONOMER, Csac_1778, Csac_1578, MetaCyc_GJ17_791_MONOMER, Csac_1814, MetaCyc_GJ17_1853_MONOMER, Csac_1124, MetaCyc_GJ17_1152_MONOMER, Csac_1813, MetaCyc_GJ17_1852_MONOMER, Csac_1211, MetaCyc_GJ17_1239_MONOMER, Csac_0606, MetaCyc_GJ17_621_MONOMER, MetaCyc_GJ17_1064_MONOMER, MetaCyc_GJ17_1411_MONOMER, MetaCyc_GJ17_560_MONOMER, MetaCyc_GJ17_593_MONOMER